Nucleotide metabolism - Alteromonas sp. I4
KEGG pathway alto01232
Organism: Alteromonas sp. I4 (Prokaryotes > Bacteria > other Gammaproteobacteria > Alteromonas)
Derived from the reference map by orthology, which does not show that the pathway is active here.
Only part of this genome's gene assignments is listed here.
Class: Pathway map

Deoxyribonucleotide biosynthesis, ADP/GDP/CDP/UDP => dATP/dGTP/dCTP/dUTP (module M00053, complete in this genome)
1) ADP => dADP. dADP + Thioredoxin disulfide + H2O <=> Thioredoxin + ADP (R02017, EC 1.17.4.1). Catalysed by ribonucleoside-diphosphate reductase alpha chain: nrdA (AltI4_22800); ribonucleoside-diphosphate reductase beta chain: nrdB (AltI4_22810).
2) dADP <=> dATP. ATP + dADP <=> ADP + dATP (R01137, EC 2.7.4.6). Catalysed by nucleoside-diphosphate kinase: ndk (AltI4_11980).
3) New starting compound: GDP => dGDP. dGDP + Thioredoxin disulfide + H2O <=> GDP + Thioredoxin (R02019, EC 1.17.4.1). Catalysed by ribonucleoside-diphosphate reductase alpha chain: nrdA; ribonucleoside-diphosphate reductase beta chain: nrdB.
4) dGDP <=> dGTP. ATP + dGDP <=> ADP + dGTP (R01857, EC 2.7.4.6). Catalysed by nucleoside-diphosphate kinase: ndk.
5) New starting compound: CDP => dCDP. dCDP + Thioredoxin disulfide + H2O <=> Thioredoxin + CDP (R02024, EC 1.17.4.1). Catalysed by ribonucleoside-diphosphate reductase alpha chain: nrdA; ribonucleoside-diphosphate reductase beta chain: nrdB.
6) dCDP <=> dCTP. ATP + dCDP <=> ADP + dCTP (R02326, EC 2.7.4.6). Catalysed by nucleoside-diphosphate kinase: ndk.
7) New starting compound: UDP <=> dUDP. dUDP + Thioredoxin disulfide + H2O <=> Thioredoxin + UDP (R02018, EC 1.17.4.1). Catalysed by ribonucleoside-diphosphate reductase alpha chain: nrdA; ribonucleoside-diphosphate reductase beta chain: nrdB.
8) dUDP <=> dUTP. ATP + dUDP <=> ADP + dUTP (R02331, EC 2.7.4.6). Catalysed by nucleoside-diphosphate kinase: ndk.

Guanine ribonucleotide biosynthesis, IMP => GDP,GTP (module M00050, complete in this genome)
1) IMP => Xanthosine 5'-phosphate. IMP + NAD+ + H2O <=> Xanthosine 5'-phosphate + NADH + H+ (R01130, EC 1.1.1.205). Catalysed by IMP dehydrogenase: guaB (AltI4_12090).
2) Xanthosine 5'-phosphate => GMP. ATP + Xanthosine 5'-phosphate + Ammonia <=> AMP + Diphosphate + GMP (R01230, EC 6.3.5.2). Catalysed by GMP synthase (glutamine-hydrolysing): guaA (AltI4_12100). Alternatively: ATP + Xanthosine 5'-phosphate + L-Glutamine + H2O <=> AMP + Diphosphate + GMP + L-Glutamate (R01231, EC 6.3.5.2). Catalysed by GMP synthase (glutamine-hydrolysing): guaA.
3) GMP <=> GDP. ATP + GMP <=> ADP + GDP (R00332, EC 2.7.4.8). Catalysed by guanylate kinase: gmk (AltI4_01860).
4) GDP <=> GTP. ATP + GDP <=> ADP + GTP (R00330, EC 2.7.4.6). Catalysed by nucleoside-diphosphate kinase: ndk.

Pyrimidine ribonucleotide biosynthesis, UMP => UDP/UTP,CDP/CTP (module M00052, complete in this genome)
1) UMP <=> UDP. ATP + UMP <=> ADP + UDP (R00158, EC 2.7.4.22). Catalysed by uridylate kinase: pyrH (AltI4_30810).
2) UDP <=> UTP. ATP + UDP <=> ADP + UTP (R00156, EC 2.7.4.6). Catalysed by nucleoside-diphosphate kinase: ndk.
3) UTP => CTP. ATP + UTP + Ammonia <=> ADP + Orthophosphate + CTP (R00571, EC 6.3.4.2). Catalysed by CTP synthase: pyrG (AltI4_11580). Alternatively: ATP + UTP + L-Glutamine + H2O <=> ADP + Orthophosphate + CTP + L-Glutamate (R00573, EC 6.3.4.2). Catalysed by CTP synthase: pyrG.
4) CTP <=> CDP. ATP + CDP <=> ADP + CTP (R00570, EC 2.7.4.6). Catalysed by nucleoside-diphosphate kinase: ndk.

Adenine ribonucleotide biosynthesis, IMP => ADP,ATP (module M00049, complete in this genome)
1) IMP => N6-(1,2-Dicarboxyethyl)-AMP. GTP + IMP + L-Aspartate <=> GDP + Orthophosphate + N6-(1,2-Dicarboxyethyl)-AMP (R01135, EC 6.3.4.4). Catalysed by adenylosuccinate synthase: purA (AltI4_04280).
2) N6-(1,2-Dicarboxyethyl)-AMP => AMP. Reaction R01083.
3) AMP <=> ADP. ATP + AMP <=> 2 ADP (R00127, EC 2.7.4.3). Catalysed by adenylate kinase: adk (AltI4_13470).
4) ADP <=> ATP. ATP + NDP <=> ADP + Nucleoside triphosphate (R00331, EC 2.7.4.6). Catalysed by nucleoside-diphosphate kinase: ndk.

Pyrimidine deoxyribonucleotide biosynthesis, UDP => dTTP (module M00938, partly present)
1) UDP <=> dUDP. Reaction R02018 (nrdA, nrdB), as in step 7 of module M00053.
2) dUDP <=> dUTP. Reaction R02331 (ndk), as in step 8 of module M00053.
3) dUTP => dUMP. Reaction R02100.
4) dUMP => dTMP. dUMP + 5,10-Methylenetetrahydrofolate <=> Dihydrofolate + dTMP (R02101, EC 2.1.1.45). Catalysed by thymidylate synthase: thyA (AltI4_06680).
5) dTMP => dTDP. ATP + dTMP <=> ADP + dTDP (R02094, EC 2.7.4.9). Catalysed by dTMP kinase: tmk (AltI4_23990).
6) dTDP <=> dTTP. ATP + dTDP <=> ADP + dTTP (R02093, EC 2.7.4.6). Catalysed by nucleoside-diphosphate kinase: ndk.

Adenine ribonucleotide degradation, AMP => Urate (module M00958, partly present)
1) AMP => IMP. Reaction R00181.
2) IMP => Inosine. IMP + H2O <=> Inosine + Orthophosphate (R01126, EC 3.1.3.5). Catalysed by 5'/3'-nucleotidase: surE_1 (AltI4_06510), surE_2 (AltI4_09740).
3) From the substrate of step 1: AMP => Adenosine. AMP + H2O <=> Adenosine + Orthophosphate (R00183, EC 3.1.3.5). Catalysed by 5'/3'-nucleotidase: surE_1, surE_2.
4) Adenosine => Inosine. Adenosine + H2O <=> Inosine + Ammonia (R01560, EC 3.5.4.4). Catalysed by adenosine deaminase: add_2 (AltI4_23050), AltI4_26040; purine-nucleoside/S-methyl-5'-thioadenosine phosphorylase / adenosine deaminase: yfiH (AltI4_13230).
5) Inosine <=> Hypoxanthine. Inosine + Orthophosphate <=> Hypoxanthine + alpha-D-Ribose 1-phosphate (R01863, EC 2.4.2.1). Catalysed by purine-nucleoside/S-methyl-5'-thioadenosine phosphorylase / adenosine deaminase: yfiH.
6) Hypoxanthine => Xanthine. Reaction R01768 or R01769.
7) Xanthine => Urate. Reaction R02103 or R02107.

Guanine ribonucleotide degradation, GMP => Urate (module M00959, partly present)
1) GMP => Guanosine. GMP + H2O <=> Guanosine + Orthophosphate (R01227, EC 3.1.3.5). Catalysed by 5'/3'-nucleotidase: surE_1, surE_2.
2) Guanosine <=> Guanine. Guanosine + Orthophosphate <=> Guanine + alpha-D-Ribose 1-phosphate (R02147, EC 2.4.2.1). Catalysed by purine-nucleoside/S-methyl-5'-thioadenosine phosphorylase / adenosine deaminase: yfiH.
3) Guanine => Xanthine. Guanine + H2O <=> Xanthine + Ammonia (R01676, EC 3.5.4.3). Catalysed by guanine deaminase: guaD (AltI4_26170).
4) Xanthine => Urate. Reaction R02103 or R02107.

Further reactions
  Adenine <=> AMP. AMP + Diphosphate <=> Adenine + 5-Phospho-alpha-D-ribose 1-diphosphate (R00190, EC 2.4.2.7). Catalysed by adenine phosphoribosyltransferase: apt (AltI4_13360).
  Adenine => Hypoxanthine. Adenine + H2O <=> Hypoxanthine + Ammonia (R01244, EC 3.5.4.2). Catalysed by adenine deaminase: ade2 (AltI4_18340); adenine deaminase: add_1 (AltI4_18220), add_3 (AltI4_26080).
  dGMP => Deoxyguanosine. dGMP + H2O <=> Deoxyguanosine + Orthophosphate (R01968, EC 3.1.3.5). Catalysed by 5'/3'-nucleotidase: surE_1, surE_2.
  dGMP <=> dGDP. ATP + dGMP <=> ADP + dGDP (R02090, EC 2.7.4.8). Catalysed by guanylate kinase: gmk.
  Uracil => UMP. UMP + Diphosphate <=> Uracil + 5-Phospho-alpha-D-ribose 1-diphosphate (R00966, EC 2.4.2.9). Catalysed by uracil phosphoribosyltransferase: upp (AltI4_32040).
  UMP => Uridine. UMP + H2O <=> Uridine + Orthophosphate (R00963, EC 3.1.3.5). Catalysed by 5'/3'-nucleotidase: surE_1, surE_2.
  Uridine => UMP. ATP + Uridine <=> ADP + UMP (R00964, EC 2.7.1.48). Catalysed by uridine kinase: udk (AltI4_05110).
  Uridine => UMP. GTP + Uridine <=> GDP + UMP (R00968, EC 2.7.1.48). Catalysed by uridine kinase: udk.
  CMP => Cytidine. CMP + H2O <=> Cytidine + Orthophosphate (R00511, EC 3.1.3.5). Catalysed by 5'/3'-nucleotidase: surE_1, surE_2.
  Cytidine => CMP. ATP + Cytidine <=> ADP + CMP (R00513, EC 2.7.1.48). Catalysed by uridine kinase: udk.
  CMP <=> CDP. ATP + CMP <=> ADP + CDP (R00512, EC 2.7.4.25). Catalysed by CMP/dCMP kinase: cmk (AltI4_22740).
  Cytidine => CMP. GTP + Cytidine <=> GDP + CMP (R00517, EC 2.7.1.48). Catalysed by uridine kinase: udk.
  Cytidine => Uridine. Cytidine + H2O <=> Uridine + Ammonia (R01878, EC 3.5.4.5). Catalysed by cytidine deaminase: cdd (AltI4_19910).
  dUMP => dUDP. ATP + dUMP <=> ADP + dUDP (R02098, EC 2.7.4.9). Catalysed by dTMP kinase: tmk.
  dUMP => Deoxyuridine. dUMP + H2O <=> Deoxyuridine + Orthophosphate (R02102, EC 3.1.3.5). Catalysed by 5'/3'-nucleotidase: surE_1, surE_2.
  Deoxyuridine => dUMP. ATP + Deoxyuridine <=> ADP + dUMP (R02099, EC 2.7.1.21). Catalysed by thymidine kinase: tdk (AltI4_31950).
  dCMP => Deoxycytidine. dCMP + H2O <=> Deoxycytidine + Orthophosphate (R01664, EC 3.1.3.5). Catalysed by 5'/3'-nucleotidase: surE_1, surE_2.
  dCMP <=> dCDP. ATP + dCMP <=> ADP + dCDP (R01665, EC 2.7.4.25). Catalysed by CMP/dCMP kinase: cmk.
  Deoxycytidine => Deoxyuridine. Deoxycytidine + H2O <=> Deoxyuridine + Ammonia (R02485, EC 3.5.4.5). Catalysed by cytidine deaminase: cdd.
  dCTP => dUTP. dCTP + H2O <=> dUTP + Ammonia (R02325, EC 3.5.4.13). Catalysed by dCTP deaminase: dcd (AltI4_16820).
  dTMP => Thymidine. dTMP + H2O <=> Thymidine + Orthophosphate (R01569, EC 3.1.3.5). Catalysed by 5'/3'-nucleotidase: surE_1, surE_2.
  Thymidine => dTMP. ATP + Thymidine <=> ADP + dTMP (R01567, EC 2.7.1.21). Catalysed by thymidine kinase: tdk.
  dTTP => dTMP. dTTP + H2O <=> dTMP + Diphosphate (R11323, EC 3.6.1.9). Catalysed by nucleoside triphosphate diphosphatase: mazG (AltI4_34570).
  Adenosine <=> Adenine. Adenosine + Orthophosphate <=> Adenine + alpha-D-Ribose 1-phosphate (R01561, EC 2.4.2.1). Catalysed by purine-nucleoside/S-methyl-5'-thioadenosine phosphorylase / adenosine deaminase: yfiH.
  Xanthosine 5'-phosphate => Xanthosine. Xanthosine 5'-phosphate + H2O <=> Xanthosine + Orthophosphate (R02719, EC 3.1.3.5). Catalysed by 5'/3'-nucleotidase: surE_1, surE_2.
  ATP => AMP. ATP + H2O <=> AMP + Diphosphate (R00087, EC 3.6.1.9). Catalysed by nucleoside triphosphate diphosphatase: mazG.
  GTP => GMP. GTP + H2O <=> GMP + Diphosphate (R00426, EC 3.6.1.9). Catalysed by nucleoside triphosphate diphosphatase: mazG.
  UTP => UMP. UTP + H2O <=> UMP + Diphosphate (R00662, EC 3.6.1.9). Catalysed by nucleoside triphosphate diphosphatase: mazG.
  CTP => CMP. CTP + H2O <=> CMP + Diphosphate (R00515, EC 3.6.1.9). Catalysed by nucleoside triphosphate diphosphatase: mazG.
  dIDP <=> dITP. ATP + dIDP <=> ADP + dITP (R03530, EC 2.7.4.6). Catalysed by nucleoside-diphosphate kinase: ndk.
  2'-Deoxyinosine 5'-phosphate => Deoxyinosine. 2'-Deoxyinosine 5'-phosphate + H2O <=> Deoxyinosine + Orthophosphate (R12958, EC 3.1.3.5). Catalysed by 5'/3'-nucleotidase: surE_1, surE_2.
  IDP <=> ITP. ATP + IDP <=> ADP + ITP (R00722, EC 2.7.4.6). Catalysed by nucleoside-diphosphate kinase: ndk.
  dAMP <=> dADP. ATP + dAMP <=> ADP + dADP (R01547, EC 2.7.4.3). Catalysed by adenylate kinase: adk.
  dAMP => Deoxyadenosine. dAMP + H2O <=> Deoxyadenosine + Orthophosphate (R02088, EC 3.1.3.5). Catalysed by 5'/3'-nucleotidase: surE_1, surE_2.
  Deoxyadenosine => Deoxyinosine. Deoxyadenosine + H2O <=> Deoxyinosine + Ammonia (R02556, EC 3.5.4.4). Catalysed by adenosine deaminase: add_2, AltI4_26040.

Modules complete in this genome
  Adenine ribonucleotide biosynthesis, IMP => ADP,ATP (M00049)
  Guanine ribonucleotide biosynthesis, IMP => GDP,GTP (M00050)
  Pyrimidine ribonucleotide biosynthesis, UMP => UDP/UTP,CDP/CTP (M00052)
  Deoxyribonucleotide biosynthesis, ADP/GDP/CDP/UDP => dATP/dGTP/dCTP/dUTP (M00053)
